A KEGG organism pathway
Organism: Archangium gephyra (Prokaryotes > Bacteria > Myxococcota > Archangium) (part 1 of 9)
Derived from the reference map by orthology, which does not show that the pathway is active here.

Reaction sequence 1:
1) Acetyl-[acyl-carrier protein] + Malonyl-[acyl-carrier protein] <=> Acetoacetyl-[acp]. Acetyl-[acyl-carrier protein] + Malonyl-[acyl-carrier protein] <=> Acetoacetyl-[acp] + CO2 + Acyl-carrier protein (R04355, EC 2.3.1.179, 2.3.1.41). Catalysed by 3-oxoacyl-[acyl-carrier-protein] synthase I: AA314_03188; 3-oxoacyl-[acyl-carrier-protein] synthase II: AA314_04146, AA314_04554, AA314_06710, AA314_07327, AA314_08462, AA314_08495.
2) Acetoacetyl-[acp] <=> (3R)-3-Hydroxybutanoyl-[acyl-carrier protein]. (3R)-3-Hydroxybutanoyl-[acyl-carrier protein] + NADP+ <=> Acetoacetyl-[acp] + NADPH + H+ (R04533, EC 1.1.1.100). Catalysed by 3-oxoacyl-[acyl-carrier protein] reductase: AA314_00859, AA314_00945, AA314_01338, AA314_02687, AA314_04144, AA314_04323, AA314_04555, AA314_04985, AA314_06106, AA314_06470.
3) (3R)-3-Hydroxybutanoyl-[acyl-carrier protein] <=> But-2-enoyl-[acyl-carrier protein]. (3R)-3-Hydroxybutanoyl-[acyl-carrier protein] <=> But-2-enoyl-[acyl-carrier protein] + H2O (R04428, EC 4.2.1.59). Catalysed by 3-hydroxyacyl-[acyl-carrier-protein] dehydratase: AA314_04211, AA314_08463.
4) But-2-enoyl-[acyl-carrier protein] <=> Butyryl-[acp]. Butyryl-[acp] + NADP+ <=> But-2-enoyl-[acyl-carrier protein] + NADPH + H+ (R04430, EC 1.3.1.104). Catalysed by enoyl-[acyl-carrier protein] reductase III: AA314_01964, AA314_07156.
5) Butyryl-[acp] + Malonyl-[acyl-carrier protein] <=> 3-Oxohexanoyl-[acp]. Butyryl-[acp] + Malonyl-[acyl-carrier protein] <=> 3-Oxohexanoyl-[acp] + CO2 + Acyl-carrier protein (R04952, EC 2.3.1.179, 2.3.1.41). Catalysed by 3-oxoacyl-[acyl-carrier-protein] synthase I: AA314_03188; 3-oxoacyl-[acyl-carrier-protein] synthase II: AA314_04146, AA314_04554, AA314_06710, AA314_07327, AA314_08462, AA314_08495.
6) 3-Oxohexanoyl-[acp] <=> (3R)-3-Hydroxyhexanoyl-[acyl-carrier protein]. (3R)-3-Hydroxyhexanoyl-[acyl-carrier protein] + NADP+ <=> 3-Oxohexanoyl-[acp] + NADPH + H+ (R04953, EC 1.1.1.100). Catalysed by 3-oxoacyl-[acyl-carrier protein] reductase: AA314_00859, AA314_00945, AA314_01338, AA314_02687, AA314_04144, AA314_04323, AA314_04555, AA314_04985, AA314_06106, AA314_06470.
7) (3R)-3-Hydroxyhexanoyl-[acyl-carrier protein] <=> trans-Hex-2-enoyl-[acp]. (3R)-3-Hydroxyhexanoyl-[acyl-carrier protein] <=> trans-Hex-2-enoyl-[acp] + H2O (R04954, EC 4.2.1.59). Catalysed by 3-hydroxyacyl-[acyl-carrier-protein] dehydratase: AA314_04211, AA314_08463.
8) trans-Hex-2-enoyl-[acp] <=> Hexanoyl-[acp]. Hexanoyl-[acp] + NADP+ <=> trans-Hex-2-enoyl-[acp] + NADPH + H+ (R04956, EC 1.3.1.104). Catalysed by enoyl-[acyl-carrier protein] reductase III: AA314_01964, AA314_07156.
9) Hexanoyl-[acp] + Malonyl-[acyl-carrier protein] <=> 3-Oxooctanoyl-[acp]. Hexanoyl-[acp] + Malonyl-[acyl-carrier protein] <=> 3-Oxooctanoyl-[acp] + CO2 + Acyl-carrier protein (R04957, EC 2.3.1.179, 2.3.1.41). Catalysed by 3-oxoacyl-[acyl-carrier-protein] synthase I: AA314_03188; 3-oxoacyl-[acyl-carrier-protein] synthase II: AA314_04146, AA314_04554, AA314_06710, AA314_07327, AA314_08462, AA314_08495.
10) 3-Oxooctanoyl-[acp] <=> (3R)-3-Hydroxyoctanoyl-[acyl-carrier protein]. (3R)-3-Hydroxyoctanoyl-[acyl-carrier protein] + NADP+ <=> 3-Oxooctanoyl-[acp] + NADPH + H+ (R04536, EC 1.1.1.100). Catalysed by 3-oxoacyl-[acyl-carrier protein] reductase: AA314_00859, AA314_00945, AA314_01338, AA314_02687, AA314_04144, AA314_04323, AA314_04555, AA314_04985, AA314_06106, AA314_06470.
11) (3R)-3-Hydroxyoctanoyl-[acyl-carrier protein] <=> trans-Oct-2-enoyl-[acp]. (3R)-3-Hydroxyoctanoyl-[acyl-carrier protein] <=> trans-Oct-2-enoyl-[acp] + H2O (R04537, EC 4.2.1.59). Catalysed by 3-hydroxyacyl-[acyl-carrier-protein] dehydratase: AA314_04211, AA314_08463.
12) trans-Oct-2-enoyl-[acp] <=> Octanoyl-[acp]. Octanoyl-[acp] + NADP+ <=> trans-Oct-2-enoyl-[acp] + NADPH + H+ (R04959, EC 1.3.1.104). Catalysed by enoyl-[acyl-carrier protein] reductase III: AA314_01964, AA314_07156.
13) Octanoyl-[acp] + Malonyl-[acyl-carrier protein] <=> 3-Oxodecanoyl-[acp]. Octanoyl-[acp] + Malonyl-[acyl-carrier protein] <=> 3-Oxodecanoyl-[acp] + CO2 + Acyl-carrier protein (R04960, EC 2.3.1.179, 2.3.1.41). Catalysed by 3-oxoacyl-[acyl-carrier-protein] synthase I: AA314_03188; 3-oxoacyl-[acyl-carrier-protein] synthase II: AA314_04146, AA314_04554, AA314_06710, AA314_07327, AA314_08462, AA314_08495.
14) 3-Oxodecanoyl-[acp] <=> (3R)-3-Hydroxydecanoyl-[acyl-carrier protein]. (3R)-3-Hydroxydecanoyl-[acyl-carrier protein] + NADP+ <=> 3-Oxodecanoyl-[acp] + NADPH (R04534, EC 1.1.1.100). Catalysed by 3-oxoacyl-[acyl-carrier protein] reductase: AA314_00859, AA314_00945, AA314_01338, AA314_02687, AA314_04144, AA314_04323, AA314_04555, AA314_04985, AA314_06106, AA314_06470.
15) (3R)-3-Hydroxydecanoyl-[acyl-carrier protein] <=> trans-Dec-2-enoyl-[acp]. (3R)-3-Hydroxydecanoyl-[acyl-carrier protein] <=> trans-Dec-2-enoyl-[acp] + H2O (R04535, EC 4.2.1.59). Catalysed by 3-hydroxyacyl-[acyl-carrier-protein] dehydratase: AA314_04211, AA314_08463.
16) trans-Dec-2-enoyl-[acp] <=> Decanoyl-[acp]. Decanoyl-[acp] + NADP+ <=> trans-Dec-2-enoyl-[acp] + NADPH + H+ (R04962, EC 1.3.1.104). Catalysed by enoyl-[acyl-carrier protein] reductase III: AA314_01964, AA314_07156.
17) Decanoyl-[acp] + Malonyl-[acyl-carrier protein] <=> 3-Oxododecanoyl-[acp]. Decanoyl-[acp] + Malonyl-[acyl-carrier protein] <=> 3-Oxododecanoyl-[acp] + CO2 + Acyl-carrier protein (R04963, EC 2.3.1.179, 2.3.1.41). Catalysed by 3-oxoacyl-[acyl-carrier-protein] synthase I: AA314_03188; 3-oxoacyl-[acyl-carrier-protein] synthase II: AA314_04146, AA314_04554, AA314_06710, AA314_07327, AA314_08462, AA314_08495.
18) 3-Oxododecanoyl-[acp] <=> (3R)-3-Hydroxydodecanoyl-[acyl-carrier protein]. (3R)-3-Hydroxydodecanoyl-[acyl-carrier protein] + NADP+ <=> 3-Oxododecanoyl-[acp] + NADPH + H+ (R04964, EC 1.1.1.100). Catalysed by 3-oxoacyl-[acyl-carrier protein] reductase: AA314_00859, AA314_00945, AA314_01338, AA314_02687, AA314_04144, AA314_04323, AA314_04555, AA314_04985, AA314_06106, AA314_06470.
19) (3R)-3-Hydroxydodecanoyl-[acyl-carrier protein] <=> trans-Dodec-2-enoyl-[acp]. (3R)-3-Hydroxydodecanoyl-[acyl-carrier protein] <=> trans-Dodec-2-enoyl-[acp] + H2O (R04965, EC 4.2.1.59). Catalysed by 3-hydroxyacyl-[acyl-carrier-protein] dehydratase: AA314_04211, AA314_08463.
20) trans-Dodec-2-enoyl-[acp] <=> Dodecanoyl-[acyl-carrier protein]. Dodecanoyl-[acyl-carrier protein] + NADP+ <=> trans-Dodec-2-enoyl-[acp] + NADPH + H+ (R04725, EC 1.3.1.104). Catalysed by enoyl-[acyl-carrier protein] reductase III: AA314_01964, AA314_07156.
21) Dodecanoyl-[acyl-carrier protein] + Malonyl-[acyl-carrier protein] <=> 3-Oxotetradecanoyl-[acp]. Dodecanoyl-[acyl-carrier protein] + Malonyl-[acyl-carrier protein] <=> 3-Oxotetradecanoyl-[acp] + CO2 + Acyl-carrier protein (R04726, EC 2.3.1.179, 2.3.1.41). Catalysed by 3-oxoacyl-[acyl-carrier-protein] synthase I: AA314_03188; 3-oxoacyl-[acyl-carrier-protein] synthase II: AA314_04146, AA314_04554, AA314_06710, AA314_07327, AA314_08462, AA314_08495.
22) 3-Oxotetradecanoyl-[acp] <=> (3R)-3-Hydroxytetradecanoyl-[acyl-carrier protein]. (3R)-3-Hydroxytetradecanoyl-[acyl-carrier protein] + NADP+ <=> 3-Oxotetradecanoyl-[acp] + NADPH + H+ (R04566, EC 1.1.1.100). Catalysed by 3-oxoacyl-[acyl-carrier protein] reductase: AA314_00859, AA314_00945, AA314_01338, AA314_02687, AA314_04144, AA314_04323, AA314_04555, AA314_04985, AA314_06106, AA314_06470.
23) (3R)-3-Hydroxytetradecanoyl-[acyl-carrier protein] <=> trans-Tetradec-2-enoyl-[acp]. (3R)-3-Hydroxytetradecanoyl-[acyl-carrier protein] <=> trans-Tetradec-2-enoyl-[acp] + H2O (R04568, EC 4.2.1.59). Catalysed by 3-hydroxyacyl-[acyl-carrier-protein] dehydratase: AA314_04211, AA314_08463.
24) trans-Tetradec-2-enoyl-[acp] <=> Tetradecanoyl-[acp]. Tetradecanoyl-[acp] + NADP+ <=> trans-Tetradec-2-enoyl-[acp] + NADPH + H+ (R04967, EC 1.3.1.104). Catalysed by enoyl-[acyl-carrier protein] reductase III: AA314_01964, AA314_07156.
25) Tetradecanoyl-[acp] + Malonyl-[acyl-carrier protein] <=> 3-Oxohexadecanoyl-[acp]. Tetradecanoyl-[acp] + Malonyl-[acyl-carrier protein] <=> 3-Oxohexadecanoyl-[acp] + CO2 + Acyl-carrier protein (R04968, EC 2.3.1.179, 2.3.1.41). Catalysed by 3-oxoacyl-[acyl-carrier-protein] synthase I: AA314_03188; 3-oxoacyl-[acyl-carrier-protein] synthase II: AA314_04146, AA314_04554, AA314_06710, AA314_07327, AA314_08462, AA314_08495.
26) 3-Oxohexadecanoyl-[acp] <=> (3R)-3-Hydroxypalmitoyl-[acyl-carrier protein]. (3R)-3-Hydroxypalmitoyl-[acyl-carrier protein] + NADP+ <=> 3-Oxohexadecanoyl-[acp] + NADPH + H+ (R04543, EC 1.1.1.100). Catalysed by 3-oxoacyl-[acyl-carrier protein] reductase: AA314_00859, AA314_00945, AA314_01338, AA314_02687, AA314_04144, AA314_04323, AA314_04555, AA314_04985, AA314_06106, AA314_06470.
27) (3R)-3-Hydroxypalmitoyl-[acyl-carrier protein] <=> trans-Hexadec-2-enoyl-[acp]. (3R)-3-Hydroxypalmitoyl-[acyl-carrier protein] <=> trans-Hexadec-2-enoyl-[acp] + H2O (R04544, EC 4.2.1.59). Catalysed by 3-hydroxyacyl-[acyl-carrier-protein] dehydratase: AA314_04211, AA314_08463.
28) trans-Hexadec-2-enoyl-[acp] <=> Hexadecanoyl-[acp]. Hexadecanoyl-[acp] + NADP+ <=> trans-Hexadec-2-enoyl-[acp] + NADPH + H+ (R04970, EC 1.3.1.104). Catalysed by enoyl-[acyl-carrier protein] reductase III: AA314_01964, AA314_07156.

Reaction sequence 2:
1) Palmitoyl-CoA <=> trans-Hexadec-2-enoyl-CoA. Palmitoyl-CoA + FAD <=> trans-Hexadec-2-enoyl-CoA + FADH2 (R01279, EC 1.3.3.6, 1.3.8.7). Catalysed by acyl-CoA oxidase: AA314_03010; acyl-CoA dehydrogenase: AA314_05836, AA314_06575, AA314_08569, AA314_10080.
2) trans-Hexadec-2-enoyl-CoA <=> (S)-3-Hydroxyhexadecanoyl-CoA. (S)-3-Hydroxyhexadecanoyl-CoA <=> trans-Hexadec-2-enoyl-CoA + H2O (R04738, EC 4.2.1.17). Catalysed by 3-hydroxyacyl-CoA dehydrogenase / enoyl-CoA hydratase / 3-hydroxybutyryl-CoA epimerase: AA314_03500.
3) (S)-3-Hydroxyhexadecanoyl-CoA <=> 3-Oxopalmitoyl-CoA. (S)-3-Hydroxyhexadecanoyl-CoA + NAD+ <=> 3-Oxopalmitoyl-CoA + NADH + H+ (R04737, EC 1.1.1.35). Catalysed by 3-hydroxyacyl-CoA dehydrogenase / enoyl-CoA hydratase / 3-hydroxybutyryl-CoA epimerase: AA314_03500; 3-hydroxyacyl-CoA dehydrogenase: AA314_03674, AA314_07028.
4) 3-Oxopalmitoyl-CoA <=> Tetradecanoyl-CoA + Acetyl-CoA. Tetradecanoyl-CoA + Acetyl-CoA <=> CoA + 3-Oxopalmitoyl-CoA (R03991, EC 2.3.1.16). Catalysed by acetyl-CoA acyltransferase: AA314_03499, AA314_03675.
5) Tetradecanoyl-CoA <=> trans-Tetradec-2-enoyl-CoA. Tetradecanoyl-CoA + FAD <=> trans-Tetradec-2-enoyl-CoA + FADH2 (R03990, EC 1.3.3.6, 1.3.8.7). Catalysed by acyl-CoA oxidase: AA314_03010; acyl-CoA dehydrogenase: AA314_05836, AA314_06575, AA314_08569, AA314_10080.
6) trans-Tetradec-2-enoyl-CoA <=> (S)-3-Hydroxytetradecanoyl-CoA. (S)-3-Hydroxytetradecanoyl-CoA <=> trans-Tetradec-2-enoyl-CoA + H2O (R04740, EC 4.2.1.17). Catalysed by 3-hydroxyacyl-CoA dehydrogenase / enoyl-CoA hydratase / 3-hydroxybutyryl-CoA epimerase: AA314_03500.
7) (S)-3-Hydroxytetradecanoyl-CoA <=> 3-Oxotetradecanoyl-CoA. (S)-3-Hydroxytetradecanoyl-CoA + NAD+ <=> 3-Oxotetradecanoyl-CoA + NADH (R04739, EC 1.1.1.35). Catalysed by 3-hydroxyacyl-CoA dehydrogenase / enoyl-CoA hydratase / 3-hydroxybutyryl-CoA epimerase: AA314_03500; 3-hydroxyacyl-CoA dehydrogenase: AA314_03674, AA314_07028.
8) 3-Oxotetradecanoyl-CoA <=> Lauroyl-CoA + Acetyl-CoA. Lauroyl-CoA + Acetyl-CoA <=> CoA + 3-Oxotetradecanoyl-CoA (R03858, EC 2.3.1.16). Catalysed by acetyl-CoA acyltransferase: AA314_03499, AA314_03675.
9) Lauroyl-CoA <=> 2-trans-Dodecenoyl-CoA. Lauroyl-CoA + FAD <=> 2-trans-Dodecenoyl-CoA + FADH2 (R03857, EC 1.3.3.6, 1.3.8.7). Catalysed by acyl-CoA oxidase: AA314_03010; acyl-CoA dehydrogenase: AA314_05836, AA314_06575, AA314_08569, AA314_10080.
10) 2-trans-Dodecenoyl-CoA <=> (S)-3-Hydroxydodecanoyl-CoA. (S)-3-Hydroxydodecanoyl-CoA <=> 2-trans-Dodecenoyl-CoA + H2O (R04170, EC 4.2.1.17). Catalysed by 3-hydroxyacyl-CoA dehydrogenase / enoyl-CoA hydratase / 3-hydroxybutyryl-CoA epimerase: AA314_03500.
11) (S)-3-Hydroxydodecanoyl-CoA <=> 3-Oxododecanoyl-CoA. (S)-3-Hydroxydodecanoyl-CoA + NAD+ <=> 3-Oxododecanoyl-CoA + NADH + H+ (R04741, EC 1.1.1.35). Catalysed by 3-hydroxyacyl-CoA dehydrogenase / enoyl-CoA hydratase / 3-hydroxybutyryl-CoA epimerase: AA314_03500; 3-hydroxyacyl-CoA dehydrogenase: AA314_03674, AA314_07028.
12) 3-Oxododecanoyl-CoA <=> Decanoyl-CoA + Acetyl-CoA. Decanoyl-CoA + Acetyl-CoA <=> CoA + 3-Oxododecanoyl-CoA (R04742, EC 2.3.1.16). Catalysed by acetyl-CoA acyltransferase: AA314_03499, AA314_03675.
13) Decanoyl-CoA <=> trans-Dec-2-enoyl-CoA. Decanoyl-CoA + FAD <=> trans-Dec-2-enoyl-CoA + FADH2 (R04754, EC 1.3.3.6, 1.3.8.7). Catalysed by acyl-CoA oxidase: AA314_03010; acyl-CoA dehydrogenase: AA314_05836, AA314_06575, AA314_08569, AA314_10080.
14) trans-Dec-2-enoyl-CoA <=> (S)-Hydroxydecanoyl-CoA. (S)-Hydroxydecanoyl-CoA <=> trans-Dec-2-enoyl-CoA + H2O (R04744, EC 4.2.1.17). Catalysed by 3-hydroxyacyl-CoA dehydrogenase / enoyl-CoA hydratase / 3-hydroxybutyryl-CoA epimerase: AA314_03500.
15) (S)-Hydroxydecanoyl-CoA <=> 3-Oxodecanoyl-CoA. (S)-Hydroxydecanoyl-CoA + NAD+ <=> 3-Oxodecanoyl-CoA + NADH + H+ (R04743, EC 1.1.1.35). Catalysed by 3-hydroxyacyl-CoA dehydrogenase: AA314_03674, AA314_07028.
16) 3-Oxodecanoyl-CoA <=> Octanoyl-CoA + Acetyl-CoA. Octanoyl-CoA + Acetyl-CoA <=> CoA + 3-Oxodecanoyl-CoA (R03778, EC 2.3.1.16). Catalysed by acetyl-CoA acyltransferase: AA314_03499, AA314_03675.
17) Octanoyl-CoA <=> trans-Oct-2-enoyl-CoA. Octanoyl-CoA + FAD <=> trans-Oct-2-enoyl-CoA + FADH2 (R03777, EC 1.3.3.6, 1.3.8.7). Catalysed by acyl-CoA oxidase: AA314_03010; acyl-CoA dehydrogenase: AA314_05836, AA314_06575, AA314_08569, AA314_10080.
18) trans-Oct-2-enoyl-CoA <=> (S)-3-Hydroxyoctanoyl-CoA. (S)-3-Hydroxyoctanoyl-CoA <=> trans-Oct-2-enoyl-CoA + H2O (R04746, EC 4.2.1.17). Catalysed by 3-hydroxyacyl-CoA dehydrogenase / enoyl-CoA hydratase / 3-hydroxybutyryl-CoA epimerase: AA314_03500.
19) (S)-3-Hydroxyoctanoyl-CoA <=> 3-Oxooctanoyl-CoA. (S)-3-Hydroxyoctanoyl-CoA + NAD+ <=> 3-Oxooctanoyl-CoA + NADH + H+ (R04745, EC 1.1.1.35). Catalysed by 3-hydroxyacyl-CoA dehydrogenase / enoyl-CoA hydratase / 3-hydroxybutyryl-CoA epimerase: AA314_03500; 3-hydroxyacyl-CoA dehydrogenase: AA314_03674, AA314_07028.
20) 3-Oxooctanoyl-CoA <=> Hexanoyl-CoA + Acetyl-CoA. Hexanoyl-CoA + Acetyl-CoA <=> CoA + 3-Oxooctanoyl-CoA (R04747, EC 2.3.1.16). Catalysed by acetyl-CoA acyltransferase: AA314_03499, AA314_03675.
21) Hexanoyl-CoA <=> trans-Hex-2-enoyl-CoA. Hexanoyl-CoA + FAD <=> trans-Hex-2-enoyl-CoA + FADH2 (R04751, EC 1.3.3.6, 1.3.8.1, 1.3.8.7). Catalysed by acyl-CoA oxidase: AA314_03010; butyryl-CoA dehydrogenase: AA314_05496; acyl-CoA dehydrogenase: AA314_05836, AA314_06575, AA314_08569, AA314_10080.
22) trans-Hex-2-enoyl-CoA <=> (S)-Hydroxyhexanoyl-CoA. (S)-Hydroxyhexanoyl-CoA <=> trans-Hex-2-enoyl-CoA + H2O (R04749, EC 4.2.1.17). Catalysed by 3-hydroxyacyl-CoA dehydrogenase / enoyl-CoA hydratase / 3-hydroxybutyryl-CoA epimerase: AA314_03500.
23) (S)-Hydroxyhexanoyl-CoA <=> 3-Oxohexanoyl-CoA. (S)-Hydroxyhexanoyl-CoA + NAD+ <=> 3-Oxohexanoyl-CoA + NADH + H+ (R04748, EC 1.1.1.35). Catalysed by 3-hydroxyacyl-CoA dehydrogenase / enoyl-CoA hydratase / 3-hydroxybutyryl-CoA epimerase: AA314_03500; 3-hydroxyacyl-CoA dehydrogenase: AA314_03674, AA314_07028.
24) 3-Oxohexanoyl-CoA <=> Butanoyl-CoA + Acetyl-CoA. Acetyl-CoA + Butanoyl-CoA <=> CoA + 3-Oxohexanoyl-CoA (R01177, EC 2.3.1.16, 2.3.1.9). Catalysed by acetyl-CoA C-acetyltransferase: AA314_04552, AA314_05492; acetyl-CoA acyltransferase: AA314_03499, AA314_03675.
25) Butanoyl-CoA <=> Crotonoyl-CoA. Butanoyl-CoA + FAD <=> FADH2 + Crotonoyl-CoA (R01175, EC 1.3.3.6, 1.3.8.1, 1.3.8.7). Catalysed by acyl-CoA oxidase: AA314_03010; butyryl-CoA dehydrogenase: AA314_05496; acyl-CoA dehydrogenase: AA314_05836, AA314_06575, AA314_08569, AA314_10080.
26) Crotonoyl-CoA <=> (S)-3-Hydroxybutanoyl-CoA. (S)-3-Hydroxybutanoyl-CoA <=> Crotonoyl-CoA + H2O (R03026, EC 4.2.1.150, 4.2.1.17). Catalysed by short-chain-enoyl-CoA hydratase: AA314_05497; 3-hydroxyacyl-CoA dehydrogenase / enoyl-CoA hydratase / 3-hydroxybutyryl-CoA epimerase: AA314_03500.
27) (S)-3-Hydroxybutanoyl-CoA <=> Acetoacetyl-CoA. (S)-3-Hydroxybutanoyl-CoA + NAD+ <=> Acetoacetyl-CoA + NADH + H+ (R01975, EC 1.1.1.35). Catalysed by 3-hydroxyacyl-CoA dehydrogenase / enoyl-CoA hydratase / 3-hydroxybutyryl-CoA epimerase: AA314_03500; 3-hydroxyacyl-CoA dehydrogenase: AA314_03674, AA314_07028.
28) Acetoacetyl-CoA <=> Acetyl-CoA. 2 Acetyl-CoA <=> CoA + Acetoacetyl-CoA (R00238, EC 2.3.1.16, 2.3.1.9). Catalysed by acetyl-CoA C-acetyltransferase: AA314_04552, AA314_05492; acetyl-CoA acyltransferase: AA314_03499, AA314_03675.

Reaction sequence 3:
1) Acetyl-CoA + Oxaloacetate <=> Citrate. Citrate + CoA <=> Acetyl-CoA + H2O + Oxaloacetate (R00351, EC 2.3.3.1). Catalysed by citrate synthase: AA314_01271, AA314_05015, AA314_07252.
2) Citrate <=> Isocitrate. Citrate <=> cis-Aconitate + H2O (R01325, EC 4.2.1.3). Catalysed by aconitate hydratase A / 2-methylisocitrate dehydratase: AA314_02667. Then: Isocitrate <=> cis-Aconitate + H2O (R01900, EC 4.2.1.3). Catalysed by aconitate hydratase A / 2-methylisocitrate dehydratase: AA314_02667. Alternatively: Citrate <=> Isocitrate (R01324, EC 4.2.1.3). Catalysed by aconitate hydratase A / 2-methylisocitrate dehydratase: AA314_02667.
3) Isocitrate <=> 2-Oxoglutarate. Isocitrate + NADP+ <=> Oxalosuccinate + NADPH + H+ (R01899, EC 1.1.1.42). Catalysed by isocitrate dehydrogenase: AA314_05040. Then: Oxalosuccinate <=> 2-Oxoglutarate + CO2 (R00268, EC 1.1.1.42). Catalysed by isocitrate dehydrogenase: AA314_05040. Alternatively: Isocitrate + NADP+ <=> 2-Oxoglutarate + CO2 + NADPH + H+ (R00267, EC 1.1.1.42). Catalysed by isocitrate dehydrogenase: AA314_05040. Alternatively: Isocitrate + NAD+ <=> 2-Oxoglutarate + CO2 + NADH + H+ (R00709, EC 1.1.1.41). Catalysed by isocitrate dehydrogenase (NAD+): AA314_08919.
4) 2-Oxoglutarate + Enzyme N6-(lipoyl)lysine => [Dihydrolipoyllysine-residue succinyltransferase] S-succinyldihydrolipoyllysine. 2-Oxoglutarate + Thiamin diphosphate <=> 3-Carboxy-1-hydroxypropyl-ThPP + CO2 (R00621, EC 1.2.4.2). Catalysed by 2-oxoglutarate dehydrogenase E1 component: AA314_08713. Then: 3-Carboxy-1-hydroxypropyl-ThPP + Enzyme N6-(lipoyl)lysine <=> [Dihydrolipoyllysine-residue succinyltransferase] S-succinyldihydrolipoyllysine + Thiamin diphosphate (R03316, EC 1.2.4.2). Catalysed by 2-oxoglutarate dehydrogenase E1 component: AA314_08713. Alternatively: 2-Oxoglutarate + Enzyme N6-(lipoyl)lysine <=> [Dihydrolipoyllysine-residue succinyltransferase] S-succinyldihydrolipoyllysine + CO2 (R01700, EC 1.2.4.2). Catalysed by 2-oxoglutarate dehydrogenase E1 component: AA314_08713.
5) [Dihydrolipoyllysine-residue succinyltransferase] S-succinyldihydrolipoyllysine => Succinyl-CoA + Enzyme N6-(dihydrolipoyl)lysine. Succinyl-CoA + Enzyme N6-(dihydrolipoyl)lysine <=> CoA + [Dihydrolipoyllysine-residue succinyltransferase] S-succinyldihydrolipoyllysine (R02570, EC 2.3.1.61). Catalysed by 2-oxoglutarate dehydrogenase E2 component (dihydrolipoamide succinyltransferase): AA314_08714.
6) Enzyme N6-(dihydrolipoyl)lysine <=> Enzyme N6-(lipoyl)lysine. Enzyme N6-(dihydrolipoyl)lysine + NAD+ <=> Enzyme N6-(lipoyl)lysine + NADH + H+ (R07618, EC 1.8.1.4). Catalysed by dihydrolipoyl dehydrogenase: AA314_06206.
7) Succinyl-CoA <=> Succinate. ATP + Succinate + CoA <=> ADP + Orthophosphate + Succinyl-CoA (R00405, EC 6.2.1.5). Catalysed by succinyl-CoA synthetase alpha subunit: AA314_05045; succinyl-CoA synthetase beta subunit: AA314_05044.
8) Succinate <=> Fumarate. Quinone + Succinate <=> Hydroquinone + Fumarate (R02164, EC 1.3.5.1). Catalysed by succinate dehydrogenase flavoprotein subunit: AA314_05042; succinate dehydrogenase iron-sulfur subunit: AA314_05043; succinate dehydrogenase cytochrome b subunit: AA314_02257.
9) Fumarate <=> (S)-Malate. (S)-Malate <=> Fumarate + H2O (R01082, EC 4.2.1.2). Catalysed by fumarate hydratase, class I: AA314_01206; fumarate hydratase, class II: AA314_09070.
10) (S)-Malate <=> Oxaloacetate. (S)-Malate + NAD+ <=> Oxaloacetate + NADH + H+ (R00342, EC 1.1.1.37). Catalysed by malate dehydrogenase: AA314_05041.

Reaction sequence 4:
1) beta-D-Glucose 6-phosphate <=> D-Glucono-1,5-lactone 6-phosphate. beta-D-Glucose 6-phosphate + NADP+ <=> D-Glucono-1,5-lactone 6-phosphate + NADPH + H+ (R02736, EC 1.1.1.363, 1.1.1.49). Catalysed by glucose-6-phosphate 1-dehydrogenase: AA314_01932, AA314_03088. Alternatively: beta-D-Glucose 6-phosphate + NAD+ <=> D-Glucono-1,5-lactone 6-phosphate + NADH + H+ (R10907, EC 1.1.1.363). Catalysed by glucose-6-phosphate 1-dehydrogenase: AA314_01932, AA314_03088.
2) D-Glucono-1,5-lactone 6-phosphate <=> 6-Phospho-D-gluconate. D-Glucono-1,5-lactone 6-phosphate + H2O <=> 6-Phospho-D-gluconate (R02035, EC 3.1.1.31). Catalysed by 6-phosphogluconolactonase: AA314_01931.
3) 6-Phospho-D-gluconate <=> D-Ribulose 5-phosphate. 6-Phospho-D-gluconate + NADP+ <=> D-Ribulose 5-phosphate + CO2 + NADPH + H+ (R01528, EC 1.1.1.44). Catalysed by 6-phosphogluconate dehydrogenase: AA314_01930. Alternatively: 6-Phospho-D-gluconate + NAD+ <=> D-Ribulose 5-phosphate + CO2 + NADH + H+ (R10221, EC 1.1.1.343). Catalysed by 6-phosphogluconate dehydrogenase: AA314_01930.
4) D-Ribulose 5-phosphate <=> D-Xylulose 5-phosphate (R01529, EC 5.1.3.1). Catalysed by ribulose-phosphate 3-epimerase: AA314_08835.
5) From the product of step 3: D-Ribulose 5-phosphate <=> D-Ribose 5-phosphate. D-Ribose 5-phosphate <=> D-Ribulose 5-phosphate (R01056, EC 5.3.1.6). Catalysed by ribose 5-phosphate isomerase A: AA314_01508; ribose 5-phosphate isomerase B: AA314_04147.
6) D-Ribose 5-phosphate + D-Xylulose 5-phosphate <=> Sedoheptulose 7-phosphate + D-Glyceraldehyde 3-phosphate. Sedoheptulose 7-phosphate + D-Glyceraldehyde 3-phosphate <=> D-Ribose 5-phosphate + D-Xylulose 5-phosphate (R01641, EC 2.2.1.1). Catalysed by transketolase: AA314_00123.
7) Sedoheptulose 7-phosphate + D-Glyceraldehyde 3-phosphate <=> D-Erythrose 4-phosphate + D-Fructose 6-phosphate (R08575, EC 2.2.1.2). Catalysed by transaldolase: AA314_08570.
8) D-Erythrose 4-phosphate + D-Xylulose 5-phosphate <=> D-Fructose 6-phosphate + D-Glyceraldehyde 3-phosphate. D-Fructose 6-phosphate + D-Glyceraldehyde 3-phosphate <=> D-Erythrose 4-phosphate + D-Xylulose 5-phosphate (R01067, EC 2.2.1.1). Catalysed by transketolase: AA314_00123.
9) D-Fructose 6-phosphate <=> alpha-D-Glucose 6-phosphate. alpha-D-Glucose 6-phosphate <=> D-Fructose 6-phosphate (R13199, EC 5.3.1.9). Catalysed by glucose-6-phosphate isomerase: AA314_01347.
10) alpha-D-Glucose 6-phosphate <=> beta-D-Glucose 6-phosphate (R02739, EC 5.3.1.9). Catalysed by glucose-6-phosphate isomerase: AA314_01347.

Reaction sequence 5:
1) 5-Phospho-alpha-D-ribose 1-diphosphate + L-Glutamine <=> 5-Phosphoribosylamine. 5-Phosphoribosylamine + Diphosphate + L-Glutamate <=> L-Glutamine + 5-Phospho-alpha-D-ribose 1-diphosphate + H2O (R01072, EC 2.4.2.14). Catalysed by amidophosphoribosyltransferase: AA314_02310.
2) 5-Phosphoribosylamine <=> 5'-Phosphoribosylglycinamide. ATP + 5-Phosphoribosylamine + Glycine <=> ADP + Orthophosphate + 5'-Phosphoribosylglycinamide (R04144, EC 6.3.4.13). Catalysed by phosphoribosylamine---glycine ligase: AA314_06771.
3) 5'-Phosphoribosylglycinamide <=> 5'-Phosphoribosyl-N-formylglycinamide. 10-Formyltetrahydrofolate + 5'-Phosphoribosylglycinamide <=> Tetrahydrofolate + 5'-Phosphoribosyl-N-formylglycinamide (R04325, EC 2.1.2.2). Catalysed by phosphoribosylglycinamide formyltransferase 1: AA314_06955.
4) 5'-Phosphoribosyl-N-formylglycinamide <=> 2-(Formamido)-N1-(5'-phosphoribosyl)acetamidine. ATP + 5'-Phosphoribosyl-N-formylglycinamide + L-Glutamine + H2O <=> ADP + Orthophosphate + 2-(Formamido)-N1-(5'-phosphoribosyl)acetamidine + L-Glutamate (R04463, EC 6.3.5.3). Catalysed by phosphoribosylformylglycinamidine synthase: AA314_06583.
5) 2-(Formamido)-N1-(5'-phosphoribosyl)acetamidine <=> Aminoimidazole ribotide. ATP + 2-(Formamido)-N1-(5'-phosphoribosyl)acetamidine <=> ADP + Orthophosphate + Aminoimidazole ribotide (R04208, EC 6.3.3.1). Catalysed by phosphoribosylformylglycinamidine cyclo-ligase: AA314_06954.
6) Aminoimidazole ribotide <=> 5-Carboxyamino-1-(5-phospho-D-ribosyl)imidazole. ATP + Aminoimidazole ribotide + HCO3- <=> ADP + Orthophosphate + 5-Carboxyamino-1-(5-phospho-D-ribosyl)imidazole (R07404, EC 6.3.4.18). Catalysed by 5-(carboxyamino)imidazole ribonucleotide synthase: AA314_07292.
7) 5-Carboxyamino-1-(5-phospho-D-ribosyl)imidazole <=> 1-(5-Phospho-D-ribosyl)-5-amino-4-imidazolecarboxylate (R07405, EC 5.4.99.18). Catalysed by 5-(carboxyamino)imidazole ribonucleotide mutase: AA314_07291.
8) 1-(5-Phospho-D-ribosyl)-5-amino-4-imidazolecarboxylate <=> 1-(5'-Phosphoribosyl)-5-amino-4-(N-succinocarboxamide)-imidazole. ATP + 1-(5-Phospho-D-ribosyl)-5-amino-4-imidazolecarboxylate + L-Aspartate <=> ADP + Orthophosphate + 1-(5'-Phosphoribosyl)-5-amino-4-(N-succinocarboxamide)-imidazole (R04591, EC 6.3.2.6). Catalysed by phosphoribosylaminoimidazole-succinocarboxamide synthase: AA314_07844.
9) 1-(5'-Phosphoribosyl)-5-amino-4-(N-succinocarboxamide)-imidazole <=> 1-(5'-Phosphoribosyl)-5-amino-4-imidazolecarboxamide. 1-(5'-Phosphoribosyl)-5-amino-4-(N-succinocarboxamide)-imidazole <=> Fumarate + 1-(5'-Phosphoribosyl)-5-amino-4-imidazolecarboxamide (R04559, EC 4.3.2.2). Catalysed by adenylosuccinate lyase: AA314_07874.
10) 1-(5'-Phosphoribosyl)-5-amino-4-imidazolecarboxamide <=> 1-(5'-Phosphoribosyl)-5-formamido-4-imidazolecarboxamide. 10-Formyltetrahydrofolate + 1-(5'-Phosphoribosyl)-5-amino-4-imidazolecarboxamide <=> Tetrahydrofolate + 1-(5'-Phosphoribosyl)-5-formamido-4-imidazolecarboxamide (R04560, EC 2.1.2.3). Catalysed by phosphoribosylaminoimidazolecarboxamide formyltransferase / IMP cyclohydrolase: AA314_06773.
11) 1-(5'-Phosphoribosyl)-5-formamido-4-imidazolecarboxamide <=> IMP. IMP + H2O <=> 1-(5'-Phosphoribosyl)-5-formamido-4-imidazolecarboxamide (R01127, EC 3.5.4.10). Catalysed by phosphoribosylaminoimidazolecarboxamide formyltransferase / IMP cyclohydrolase: AA314_06773.

Reaction sequence 6:
1) alpha-D-Glucose <=> alpha-D-Glucose 6-phosphate. ATP + alpha-D-Glucose <=> ADP + alpha-D-Glucose 6-phosphate (R01786, EC 2.7.1.2). Catalysed by glucokinase: AA314_09172. Alternatively: Polyphosphate + alpha-D-Glucose <=> Polyphosphate + alpha-D-Glucose 6-phosphate (R02189, EC 2.7.1.63). Catalysed by polyphosphate glucokinase: AA314_02575.
2) alpha-D-Glucose 6-phosphate <=> D-Fructose 6-phosphate. Reaction R13199 (AA314_01347), as in step 9 of reaction sequence 4.
3) D-Fructose 6-phosphate <=> D-Fructose 1,6-bisphosphate. ATP + D-Fructose 6-phosphate <=> ADP + D-Fructose 1,6-bisphosphate (R00756, EC 2.7.1.11). Catalysed by ATP-dependent phosphofructokinase / diphosphate-dependent phosphofructokinase: AA314_02492, AA314_08997.
4) D-Fructose 1,6-bisphosphate <=> Glycerone phosphate + D-Glyceraldehyde 3-phosphate (R01068, EC 4.1.2.13). Catalysed by fructose-bisphosphate aldolase, class I: AA314_05358.
5) Glycerone phosphate <=> D-Glyceraldehyde 3-phosphate. D-Glyceraldehyde 3-phosphate <=> Glycerone phosphate (R01015, EC 5.3.1.1). Catalysed by triosephosphate isomerase (TIM): AA314_06826.
6) D-Glyceraldehyde 3-phosphate <=> 3-Phospho-D-glyceroyl phosphate. D-Glyceraldehyde 3-phosphate + Orthophosphate + NAD+ <=> 3-Phospho-D-glyceroyl phosphate + NADH + H+ (R01061, EC 1.2.1.12). Catalysed by glyceraldehyde 3-phosphate dehydrogenase (phosphorylating): AA314_06828.
7) 3-Phospho-D-glyceroyl phosphate <=> 3-Phospho-D-glycerate. ATP + 3-Phospho-D-glycerate <=> ADP + 3-Phospho-D-glyceroyl phosphate (R01512, EC 2.7.2.3). Catalysed by phosphoglycerate kinase: AA314_06827.
8) 3-Phospho-D-glycerate <=> 2-Phospho-D-glycerate. 2-Phospho-D-glycerate <=> 3-Phospho-D-glycerate (R01518, EC 5.4.2.11, 5.4.2.12). Catalysed by 2,3-bisphosphoglycerate-dependent phosphoglycerate mutase: AA314_09713; 2,3-bisphosphoglycerate-independent phosphoglycerate mutase: AA314_02495.
9) 2-Phospho-D-glycerate <=> Phosphoenolpyruvate. 2-Phospho-D-glycerate <=> Phosphoenolpyruvate + H2O (R00658, EC 4.2.1.11). Catalysed by enolase 1/2/3: AA314_04455.
10) Phosphoenolpyruvate <=> Pyruvate. ATP + Pyruvate <=> ADP + Phosphoenolpyruvate (R00200, EC 2.7.1.40). Catalysed by pyruvate kinase: AA314_05011, AA314_08837.

Reaction sequence 7:
1) L-Glutamate <=> L-Glutamyl-tRNA(Glu). tRNA(Glu) + L-Glutamate + ATP <=> L-Glutamyl-tRNA(Glu) + Diphosphate + AMP (R05578, EC 6.1.1.17). Catalysed by glutamyl-tRNA synthetase: AA314_02543, AA314_07077.

The pathway described above: Metabolic pathways - Archangium gephyra
KEGG pathway age01100
Class: Pathway map
